Terpenoid backbone biosynthesis in an organism or community that the file does not name
Subsystem of SRR9206349.asm1 (Gibbons-Lab/2021_microbiome_course_data), a genome-scale metabolic model of an organism or community that the file does not name. It holds 5 reactions and 4 genes.
The model file names no subsystems; reactions are grouped by the subsystem or pathway that their identifiers have in BiGG, VMH, KEGG or MetaCyc, so a group may be only a fragment of its pathway.

1. Geranylgeranyltranstransferase (GGTT), EC 2.5.1.81
   Geranylgeranyl diphosphate + Isopentenyl diphosphate => All trans Pentaprenyl diphosphate + Diphosphate  (cytosol)
   Genes: k141_146_11 or k141_98_5

2. Trans pentaprenyltranstransferase (PPTT), EC 2.5.1.-
   Isopentenyl diphosphate + All trans Pentaprenyl diphosphate => All trans Hexaprenyl diphosphate + Diphosphate  (cytosol)
   Genes: k141_146_11

3. 2C-methyl-D-erythritol 2,4 cyclodiphosphate dehydratase (MECDPDH_syn)
   2-C-methyl-D-erythritol 2,4-cyclodiphosphate + NADPH => 1-hydroxy-2-methyl-2-(E)-butenyl 4-diphosphate + H2O + NADP+  (cytosol)
   Genes: k141_44_34

4. MVNOR
   CoA + (R)-mevalonate + NAD+ => 3 H+ + Hydroxymethylglutaryl CoA + NADH  (cytosol)

5. Hydroxymethylglutaryl-CoA lyase (HMGL), EC 4.1.3.4
   Hydroxymethylglutaryl CoA => Acetoacetate + Acetyl-CoA  (cytosol)
   Genes: k141_51_46

Genes: k141_146_11, k141_98_5, k141_51_46, k141_44_34